One subsystem of AGORA2 Escherichia coli KTE50, a genome-scale metabolic model of Escherichia coli KTE50, version 2.01: 3 reactions and 5 genes.

- 25(S)-trihydroxycoprostanoyl-CoA + NAD+ <=> 3a,7a-Dihydroxy-5b-24-oxocholestanoyl-CoA + H+ + NADH in the cytosol. 3alpha,7alpha,24-trihydroxy-5beta-cholestanoyl-CoA oxidoreductase (NAD), encoded by A1S9_RS17950 or A1S9_RS03015.
- 11-deoxycorticosterone <=> 20-Hydroxy-3-oxopregn-4-en-21-al in the cytosol. 11-Deoxycorticosterone ketol-isomerase, encoded by WP_000724167.1 or A1S9_RS00995.
- 20-hydroxycholesterol + H+ + NADPH + O2 => 17Alpha,20Alpha-Dihydroxycholesterol + H2O + NADP+ in the cytosol. 20Alpha-Hydroxycholesterol, Hydrogen-Donor:Oxygen Oxidoreductase (17-Alpha-Hydroxylating) (EC 1.14.99.9), encoded by WP_000105636.1. KEGG R04853.

Genes: A1S9_RS17950, A1S9_RS03015, WP_000724167.1, A1S9_RS00995, WP_000105636.1

Subsystem: Steroid metabolism